One subsystem of AGORA2 Actinobacillus pleuropneumoniae serovar 11 str 56153, a genome-scale metabolic model of Actinobacillus pleuropneumoniae serovar 11 str 56153, version 2.01: 15 reactions and 19 genes.

1. Lysine biosynthesis AAA pathway 2/AcetylCoA to Lysine
   N2-Acetyl-L-aminoadipyl-delta-phosphate + Nicotinamide adenine dinucleotide phosphate - reduced => N2-Acetyl-L-aminoadipate semialdehyde + Nicotinamide adenine dinucleotide phosphate + hydrogenphosphate  (cytosol)
   Genes: DRF63_RS06660 [WP_005598190.1] or asd [WP_005595584.1] or APPSER11_RS00095 or APPSER11_RS06590
   MetaNetX MNXR22677

2. N2-(D-1-carboxylethyl)-L-lysine:NADP+ oxidoreductase (L-lysine-forming)
   Water + Lysopine + Nicotinamide adenine dinucleotide phosphate <=> proton + L-lysine + Nicotinamide adenine dinucleotide phosphate - reduced + Pyruvate  (cytosol)
   Genes: APPSER11_RS00875 or proC [WP_005595881.1]

3. Lysine 2,3-aminomutase (EC 5.4.3.2)
   L-lysine <=> (3S)-3,6-Diaminohexanoate  (cytosol)
   Genes: APPSER11_RS03565
   MetaNetX MNXR3345

4. Lysine racemase
   L-lysine <=> D-lysine  (cytosol)
   Genes: APPSER11_RS04655

5. D-2,6-Diaminohexanoic acid 5,6-aminomutase
   D-lysine <=> 2,5-Diaminohexanoate  (cytosol)
   Genes: hemL [WP_005598878.1]

6. 4-hydroxy-tetrahydrodipicolinate synthase
   L-Aspartate 4-semialdehyde + Pyruvate <=> 4-hydroxy-tetrahydrodipicolinate + Water + proton  (cytosol)
   Genes: 754260.3.976.peg

7. 4-hydroxy-tetrahydrodipicolinate reductase
   4-hydroxy-tetrahydrodipicolinate + proton + Nicotinamide adenine dinucleotide - reduced <=> Water + Nicotinamide adenine dinucleotide + 2,3,4,5-Tetrahydrodipicolinate  (cytosol)
   Genes: 754260.3.751.peg

8. tetrahydrodipicolinate succinylase, EC 2.3.1.117
   Water + Succinyl-CoA + 2,3,4,5-Tetrahydrodipicolinate => Coenzyme A + N-Succinyl-2-L-amino-6-oxoheptanedioate  (cytosol)
   Genes: 754260.3.2015.peg
   MetaNetX MNXR5036

9. succinyldiaminopimelate transaminase, EC 2.6.1.17
   2-Oxoglutarate + N-Succinyl-LL-2,6-diaminoheptanedioate <=> L-glutamate + N-Succinyl-2-L-amino-6-oxoheptanedioate  (cytosol)
   Genes: 754260.3.268_8.peg
   MetaNetX MNXR32377

10. N-acetyl-L,L-diaminopimelate deacetylase, EC 3.5.1.47
   Water + N6-Acetyl-LL-2,6-diaminoheptanedioate <=> LL-2,6-Diaminoheptanedioate + Acetate  (cytosol)
   Genes: 754260.3.1676_17.peg
   MetaNetX MNXR6536

11. diaminopimelate epimerase, EC 5.1.1.7
   LL-2,6-Diaminoheptanedioate <=> meso-2,6-Diaminoheptanedioate  (cytosol)
   Genes: APPSER11_RS08220 or dapF [WP_005598826.1]
   MetaNetX MNXR1432

12. diaminopimelate decarboxylase, EC 4.1.1.20
   meso-2,6-Diaminoheptanedioate + proton => Carbon dioxide + L-lysine  (cytosol)
   Genes: 754260.3.230_22.peg
   MetaNetX MNXR1430

13. HMR 6975, EC 2.1.1.43
   S-Adenosyl-L-methionine + Peptidyl-L-lysine => Protein N6-Methyl-L-Lysine + S-Adenosyl-L-homocysteine  (cytosol)
   Genes: APPSER11_RS01495
   Rhea 51739; KEGG R03875

14. S-Adenosyl-L-Methionine:Cytochrome-C-L-Lysine N6-Methyltransferase, EC 2.1.1.43
   Protein N6-Methyl-L-Lysine + S-Adenosyl-L-methionine => Protein N6,N6-dimethyl-L-lysine + S-Adenosyl-L-homocysteine  (cytosol)
   Genes: APPSER11_RS01495
   Rhea 54199; KEGG R04866

15. succinyl-diaminopimelate desuccinylase, EC 3.5.1.18
   Water + N-Succinyl-LL-2,6-diaminoheptanedioate => LL-2,6-Diaminoheptanedioate + Succinate  (cytosol)
   Genes: 754260.3.2029.peg
   MetaNetX MNXR4792

Genes: 754260.3.751.peg, 754260.3.976.peg, DRF63_RS06660, asd, APPSER11_RS00095, APPSER11_RS06590, APPSER11_RS00875, proC, hemL, 754260.3.1676_17.peg, 754260.3.230_22.peg, APPSER11_RS08220, dapF, APPSER11_RS01495, APPSER11_RS03565, APPSER11_RS04655, 754260.3.2029.peg, 754260.3.268_8.peg, 754260.3.2015.peg

Subsystem: Lysine metabolism